filtered-Reactions.tbl (DriesClose/Validation-PaRMMoSaHN): sucrose degradation I (sucrose phosphotransferase)
Organism: an organism or community that the file does not name
3 reactions and 1 gene.

reaction | equation | compartment | EC | gene rule | PMID
rxn00547_c0: ATP:D-fructose 6-phosphotransferase | ATP + D-Fructose -> H+ + ADP + D-fructose-6-phosphate | cytosol | 2.7.1.4 | BPNJPA_13445 | -
rxn15081_c0: ATP:D-fructose 6-phosphotransferase | ATP + D-Fructose -> H+ + ADP + 6-O-phosphonato-beta-D-fructofuranose | cytosol | 2.7.1.4 | BPNJPA_13445 | -
rxn15435_c0: ATP:D-fructose 6-phosphotransferase | ATP + FRUCTOSE -> H+ + ADP + 6-O-phosphonato-beta-D-fructofuranose | cytosol | 2.7.1.4 | BPNJPA_13445 | -